Pathway: Carbapenem biosynthesis - Aminobacter sp. NyZ550
KEGG pathway amio00332
Organism: Aminobacter sp. NyZ550 (Prokaryotes > Bacteria > Alphaproteobacteria > Aminobacter)
Projected from a reference pathway through KEGG orthologs, so not all of it need apply to this organism.
Only part of this genome's gene assignments is listed here.
Class: Metabolism > Biosynthesis of other secondary metabolites

## Reactions
- L-Glutamate => L-Glutamyl 5-phosphate. ATP + L-Glutamate <=> ADP + L-Glutamyl 5-phosphate (R00239, EC 2.7.2.11). Catalysed by glutamate 5-kinase: proB (N7E70_005850).
